One subsystem of Path2Models BMID000000141682, a genome-scale metabolic model of Leptospira biflexa serovar Patoc (strain Patoc 1 / Ames): 2 reactions and 3 genes.
The model assigns no subsystems; reactions are grouped by the KEGG pathway of their KEGG reaction, so a group may be only a fragment of its pathway. Arrows are two-way because the pipeline did not curate directions.

reaction | equation | compartment | EC | gene rule | PMID
D-alanine:D-alanine ligase (ADP-forming) | H(+) + D-alanyl-D-alanine + ADP + phosphate <-> 2 D-alanine zwitterion + ATP | intracellular | 6.3.2.4 | LBF_1743 or LBF_1808 | -
alanine racemase | D-alanine zwitterion <-> L-alanine zwitterion | intracellular | 5.1.1.1 | LBF_4162 | -

Genes: LBF_1743, LBF_1808, LBF_4162

Subsystem: D-Alanine metabolism